D-Glutamine and D-glutamate metabolism in Lacticaseibacillus casei
Subsystem of Lactobacillus casei KL1-Liu (Tjmoutinho/Lactobacillus), a genome-scale metabolic model of Lacticaseibacillus casei. It holds 3 reactions and 3 genes.
The model file names no subsystems; reactions are grouped by the subsystem or pathway that their identifiers have in BiGG, VMH, KEGG or MetaCyc, so a group may be only a fragment of its pathway.

1. glutamate racemase, EC 5.1.1.3
   L-Glutamate <-> D-Glutamate  (cytosol)
   Genes: 1582_._26_._peg_._336 or 1582_._26_._peg_._2783

2. UDP-N-acetylmuramoyl-L-alanine:D-glutamate ligase(ADP-forming), EC 6.3.2.9
   ATP + D-Glutamate + UDP-N-acetylmuramoyl-L-alanine -> ADP + Phosphate + H+ + UDP-N-acetylmuramoyl-L-alanyl-D-glutamate  (cytosol)
   Genes: 1582_._26_._peg_._895

3. UDP-N-acetylmuramate:L-alanine ligase (ADP-forming), EC 6.3.2.8
   ATP + L-Alanine + UDP-MurNAc -> ADP + Phosphate + H+ + UDP-N-acetylmuramoyl-L-alanine  (cytosol)